One subsystem of Mergem of iBsu1103v2 translated to bigg (mergem v1.1.0) (felipeg210303/Bacillus_GEMs_Paper), a genome-scale metabolic model of an organism or community that the file does not name: 18 reactions and 28 genes.
The model file names no subsystems; reactions are grouped by the subsystem or pathway that their identifiers have in BiGG, VMH, KEGG or MetaCyc, so a group may be only a fragment of its pathway.

1. Spermidine acetyltransferase, EC 2.3.1.57
   Acetyl-CoA_C23H35N7O17P3S + Spermidine_C7H22N3 -> CoA_C21H33N7O16P3S + H+_H + N1-Acetylspermidine_C9H23N3O  (cytosol)
   Genes: peg.2662

2. ATPN-acetyl-L-glutamate 5-phosphotransferase, EC 2.7.2.8
   ATP_C10H13N5O13P3 + H+_H + N-Acetyl-L-glutamate_C7H9NO5 <-> ADP_C10H13N5O10P2 + n-acetylglutamyl-phosphate_C7H10NO8P  (cytosol)
   Genes: peg.1122

3. ATPL-glutamate 5-phosphotransferase, EC 2.7.2.11
   ATP_C10H13N5O13P3 + L-Glutamate_C5H8NO4 + H+_H <-> ADP_C10H13N5O10P2 + L-Glutamyl 5-phosphate  (cytosol)
   Genes: peg.1314 or peg.1851

4. L-Glutamate-5-semialdehydeNADP+ 5-oxidoreductase (phosphorylationg), EC 1.2.1.41
   NADPH_C21H27N7O17P3 + L-Glutamyl 5-phosphate -> NADP_C21H26N7O17P3 + Phosphate_HO4P + L-Glutamate5-semialdehyde_C5H9NO3  (cytosol)
   Genes: peg.1315

5. L-ProlineNADP+ 5-oxidoreductase, EC 1.5.1.2
   NADP_C21H26N7O17P3 + L-Proline_C5H8NO2 <-> NADPH_C21H27N7O17P3 + H+_H + 1-Pyrroline-5-carboxylate_C5H6NO2  (cytosol)
   Genes: peg.1293 or peg.1852 or peg.2385

6. L-ProlineNAD+ 5-oxidoreductase, EC 1.5.1.2
   NAD_C21H26N7O14P2 + L-Proline_C5H8NO2 <-> NADH_C21H27N7O14P2 + H+_H + 1-Pyrroline-5-carboxylate_C5H6NO2  (cytosol)
   Genes: peg.1293 or peg.1852 or peg.2385 or peg.321

7. Succinate-semialdehydeNADP+ oxidoreductase, EC 1.2.1.16, 1.2.1.79
   H2O_H2O + NADP_C21H26N7O17P3 + 4-Oxobutanoate_C4H5O3 <-> NADPH_C21H27N7O17P3 + Succinate_C4H4O4 + 2 H+_H  (cytosol)
   Genes: peg.392

8. L-1-Pyrroline-5-carboxylateNAD+ oxidoreductase, EC 1.2.1.88, 1.5.1.12
   2 H2O_H2O + NAD_C21H26N7O14P2 + 1-Pyrroline-5-carboxylate_C5H6NO2 <-> NADH_C21H27N7O14P2 + L-Glutamate_C5H8NO4 + H+_H  (cytosol)
   Genes: peg.322 or peg.3784

9. 4-Hydroxy-L-glutamate2-oxoglutarate aminotransferase, EC 2.6.1.23
   2-Oxoglutarate_C5H4O5 + 4-Hydroxy-L-glutamate_C5H8NO5 <-> L-Glutamate_C5H8NO4 + 4-Hydroxy-2-oxoglutarate_C5H4O6  (cytosol)
   Genes: peg.3775 or peg.2241

10. N2-Acetyl-L-ornithine2-oxoglutarate aminotransferase, EC 2.6.1.11
   2-Oxoglutarate_C5H4O5 + N-Acetylornithine_C7H14N2O3 <-> L-Glutamate_C5H8NO4 + 2-Acetamido-5-oxopentanoate_C7H10NO4  (cytosol)
   Genes: peg.1123

11. Proline dehydrogenase, EC 1.5.-.-, 1.5.99.8
   FAD_C27H31N9O15P2 + L-Proline_C5H8NO2 <-> FADH2_C27H33N9O15P2 + 1-Pyrroline-5-carboxylate_C5H6NO2  (cytosol)
   Genes: peg.3290

12. 5-Methylthio-5-deoxy-D-ribose-1-phosphate ketol-isomerase, EC 5.3.1.23
   methylthioribose-1-phosphate_C6H12O7PS <-> methylthioribulose-1-phosphate_C6H12O7PS  (cytosol)
   Genes: peg.1357

13. S-Methyl-5-thio-D-ribulose-1-phosphate hydro-lyase, EC 4.2.1.109
   methylthioribulose-1-phosphate_C6H12O7PS -> H2O_H2O + 2,3-diketo5-methylthio-1-phosphopentane_C6H10O6PS  (cytosol)
   Genes: peg.1363

14. 4-Guanidinobutanamide amidohydrolase, EC 3.5.1.4
   H2O_H2O + 4-Guanidinobutanamide_C5H13N4O -> NH3_H4N + 4-Guanidinobutanoate_C5H11N3O2  (cytosol)
   Genes: peg.1359

15. Agmatine amidinohydrolase, EC 3.5.3.11
   H2O_H2O + Agmatine_C5H16N4 <-> Urea_CH4N2O + Putrescine_C4H14N2  (cytosol)
   Genes: peg.3755

16. N2-Acetyl-L-ornithine amidohydrolase, EC 3.5.1.16
   H2O_H2O + N-Acetylornithine_C7H14N2O3 <-> Acetate_C2H3O2 + Ornithine_C5H13N2O2  (cytosol)
   Genes: peg.1975 or peg.1537 or peg.1007

17. Carbon-dioxideL-glutamine amido-ligase (ADP-forming,, EC 6.3.5.5
   H2O_H2O + 2 ATP_C10H13N5O13P3 + L-Glutamine_C5H10N2O3 + H2CO3_CHO3 -> 2 ADP_C10H13N5O10P2 + Phosphate_HO4P + L-Glutamate_C5H8NO4 + H+_H + Carbamoylphosphate_CH3NO5P  (cytosol)
   Genes: (peg.1124 and peg.1125) or (peg.1553 and peg.1554)

18. L-CitrullineL-aspartate ligase (AMP-forming), EC 6.3.4.5
   ATP_C10H13N5O13P3 + L-Aspartate_C4H6NO4 + Citrulline_C6H13N3O3 <-> PPi_H2O7P2 + AMP_C10H13N5O7P + L-Argininosuccinate_C10H17N4O6  (cytosol)
   Genes: peg.2948

Subsystem: Arginine and proline metabolism